One subsystem of Path2Models BMID000000141132, a genome-scale metabolic model of Acidithiobacillus ferrivorans SS3: 44 reactions and 13 genes.
The model assigns no subsystems; reactions are grouped by the KEGG pathway of their KEGG reaction, so a group may be only a fragment of its pathway. Arrows are two-way because the pipeline did not curate directions.

1. R07765, EC 1.3.1.93
   H(+) + NADH(2-) + (2E)-Octadecenoyl-[acp] <=> Octadecanoyl-[acyl-carrier protein] + NAD(+)  (intracellular)
   Genes: Acife_0623

2. Hexadecanoyl-[acyl-carrier protein]:malonyl-CoA C-acyltransferase(decarboxylating, oxoacyl- and enoyl-reducing), EC 1.3.1.9, 2.3.1.86
   H(+) + NADH(2-) + trans-Hexadec-2-enoyl-[acp] <=> NAD(+) + palmitoyl-[acyl-carrier protein]  (intracellular)
   Genes: Acife_0623

3. R07762, EC 2.3.1.179, 2.3.1.199, 2.3.1.41
   CO(2) + 3-Oxostearoyl-[acp] + holo-[acyl-carrier protein] <=> carboxyacetyl-[acyl-carrier protein] + palmitoyl-[acyl-carrier protein]  (intracellular)
   Genes: Acife_1445 or Acife_2846

4. Hexadecanoyl-[acyl-carrier protein:malonyl-CoA C-acyltransferase(decarboxylating, oxoacyl- and enoyl-reducing and thioester-hydrolysing), EC 1.3.1.10, 2.3.1.85
   H(+) + trans-Hexadec-2-enoyl-[acp] + NADPH <=> NADP(+) + palmitoyl-[acyl-carrier protein]  (intracellular)
   Genes: Acife_0623

5. R07763, EC 1.1.1.100
   H(+) + 3-Oxostearoyl-[acp] + NADPH <=> 3-Hydroxyoctadecanoyl-[acp] + NADP(+)  (intracellular)
   Genes: Acife_1443 or Acife_2843

6. R07764, EC 4.2.1.134
   H2O + (2E)-Octadecenoyl-[acp] <=> 3-Hydroxyoctadecanoyl-[acp]  (intracellular)
   Genes: Acife_1307

7. (3R)-3-Hydroxypalmitoyl-[acyl-carrier-protein]:NADP+ oxidoreductase, EC 1.1.1.100, 2.3.1.85, 2.3.1.86
   H(+) + 3-oxopalmitoyl-[acyl-carrier protein] + NADPH <=> (3R)-3-Hydroxypalmitoyl-[acyl-carrier protein] + NADP(+)  (intracellular)
   Genes: Acife_1443 or Acife_2843

8. (3R)-3-Hydroxypalmitoyl-[acyl-carrier-protein] hydro-lyase, EC 2.3.1.85, 2.3.1.86, 4.2.1.59, 4.2.1.61
   H2O + trans-Hexadec-2-enoyl-[acp] <=> (3R)-3-Hydroxypalmitoyl-[acyl-carrier protein]  (intracellular)
   Genes: Acife_1307

9. (3R)-3-Hydroxytetradecanoyl-[acyl-carrier-protein]:NADP+ oxidoreductase, EC 1.1.1.100, 2.3.1.85, 2.3.1.86
   H(+) + 3-Oxotetradecanoyl-[acp] + NADPH <=> (3R)-3-Hydroxytetradecanoyl-[acyl-carrier protein] + NADP(+)  (intracellular)
   Genes: Acife_1443 or Acife_2843

10. (3R)-3-Hydroxypalmitoyl-[acyl-carrier-protein] hydro-lyase, EC 2.3.1.85, 2.3.1.86, 4.2.1.59, 4.2.1.61
   H2O + trans-Tetradec-2-enoyl-[acp] <=> (3R)-3-Hydroxytetradecanoyl-[acyl-carrier protein]  (intracellular)
   Genes: Acife_1307

11. (3R)-3-Hydroxydodecanoyl-[acyl-carrier-protein]:NADP+ oxidoreductase, EC 1.1.1.100, 2.3.1.85, 2.3.1.86
   H(+) + 3-Oxododecanoyl-[acp] + NADPH <=> (R)-3-Hydroxydodecanoyl-[acp] + NADP(+)  (intracellular)
   Genes: Acife_1443 or Acife_2843

12. (3R)-3-Hydroxybutanoyl-[acyl-carrier-protein] hydro-lyase, EC 2.3.1.85, 2.3.1.86, 4.2.1.58, 4.2.1.59, 4.2.1.60, 4.2.1.61
   H2O + trans-Dodec-2-enoyl-[acp] <=> (R)-3-Hydroxydodecanoyl-[acp]  (intracellular)
   Genes: Acife_1307

13. (3R)-3-Hydroxydecanoyl-[acyl-carrier-protein]:NADP+ oxidoreductase, EC 1.1.1.100, 2.3.1.85, 2.3.1.86
   H(+) + 3-Oxodecanoyl-[acp] + NADPH <=> (3R)-3-Hydroxydecanoyl-[acyl-carrier protein] + NADP(+)  (intracellular)
   Genes: Acife_1443 or Acife_2843

14. (3R)-3-Hydroxybutanoyl-[acyl-carrier-protein] hydro-lyase, EC 2.3.1.85, 2.3.1.86, 4.2.1.58, 4.2.1.59, 4.2.1.60, 4.2.1.61
   H2O + trans-Dec-2-enoyl-[acp] <=> (3R)-3-Hydroxydecanoyl-[acyl-carrier protein]  (intracellular)
   Genes: Acife_1307

15. (3R)-3-Hydroxyoctanoyl-[acyl-carrier-protein]:NADP+ oxidoreductase, EC 1.1.1.100, 2.3.1.85, 2.3.1.86
   H(+) + 3-Oxooctanoyl-[acp] + NADPH <=> (3R)-3-Hydroxyoctanoyl-[acyl-carrier protein] + NADP(+)  (intracellular)
   Genes: Acife_1443 or Acife_2843

16. (3R)-3-Hydroxybutanoyl-[acyl-carrier-protein] hydro-lyase, EC 2.3.1.85, 2.3.1.86, 4.2.1.58, 4.2.1.59, 4.2.1.61
   H2O + trans-Oct-2-enoyl-[acp] <=> (3R)-3-Hydroxyoctanoyl-[acyl-carrier protein]  (intracellular)
   Genes: Acife_1307

17. (3R)-3-Hydroxyhexanoyl-[acyl-carrier-protein]:NADP+ oxidoreductase, EC 1.1.1.100, 2.3.1.85, 2.3.1.86
   H(+) + 3-Oxohexanoyl-[acp] + NADPH <=> (R)-3-Hydroxyhexanoyl-[acp] + NADP(+)  (intracellular)
   Genes: Acife_1443 or Acife_2843

18. (3R)-3-Hydroxybutanoyl-[acyl-carrier-protein] hydro-lyase, EC 2.3.1.85, 2.3.1.86, 4.2.1.58, 4.2.1.59
   H2O + trans-Hex-2-enoyl-[acp] <=> (R)-3-Hydroxyhexanoyl-[acp]  (intracellular)
   Genes: Acife_1307

19. (3R)-3-Hydroxybutanoyl-[acyl-carrier protein]:NADP+ oxidoreductase, EC 1.1.1.100, 2.3.1.85, 2.3.1.86
   H(+) + acetoacetyl-[acyl-carrier protein] + NADPH <=> NADP(+) + (3R)-3-Hydroxybutanoyl-[acyl-carrier protein]  (intracellular)
   Genes: Acife_1443 or Acife_2843

20. (3R)-3-Hydroxybutanoyl-[acyl-carrier-protein] hydro-lyase, EC 4.2.1.58, 4.2.1.59
   H2O + But-2-enoyl-[acyl-carrier protein] <=> (3R)-3-Hydroxybutanoyl-[acyl-carrier protein]  (intracellular)
   Genes: Acife_1307

21. Tetradecanoyl-[acyl-carrier protein]:malonyl-CoA C-acyltransferase(decarboxylating, oxoacyl- and enoyl-reducing and thioester-hydrolysing), EC 1.3.1.10, 2.3.1.85
   H(+) + trans-Tetradec-2-enoyl-[acp] + NADPH <=> NADP(+) + myristoyl-[acyl-carrier protein]  (intracellular)
   Genes: Acife_0623

22. Tetradecanoyl-[acyl-carrier protein]:malonyl-[acyl-carrier-protein] C-acyltransferase (decarboxylating), EC 2.3.1.179, 2.3.1.180, 2.3.1.41, 2.3.1.85, 2.3.1.86
   CO(2) + 3-oxopalmitoyl-[acyl-carrier protein] + holo-[acyl-carrier protein] <=> carboxyacetyl-[acyl-carrier protein] + myristoyl-[acyl-carrier protein]  (intracellular)
   Genes: Acife_1445 or Acife_2846

23. Acyl-[acyl-carrier-protein]:malonyl-[acyl-carrier-protein] C-acyltransferase (decarboxylating), EC 2.3.1.179, 2.3.1.180, 2.3.1.41, 2.3.1.85, 2.3.1.86
   acetyl-[acyl-carrier protein] + carboxyacetyl-[acyl-carrier protein] <=> acetoacetyl-[acyl-carrier protein] + CO(2) + holo-[acyl-carrier protein]  (intracellular)
   Genes: Acife_1441 or Acife_2846 or Acife_1445

24. acetyl-CoA:[acyl-carrier-protein] S-acetyltransferase, EC 2.3.1.179, 2.3.1.180, 2.3.1.38, 2.3.1.41, 2.3.1.85, 2.3.1.86
   CoA + acetyl-[acyl-carrier protein] <=> acetyl-CoA(4-) + holo-[acyl-carrier protein]  (intracellular)
   Genes: Acife_1441

25. dodecanoyl-[acyl-carrier-protein]:malonyl-[acyl-carrier-protein] C-acyltransferase (decarboxylating), EC 2.3.1.179, 2.3.1.180, 2.3.1.41, 2.3.1.85, 2.3.1.86
   CO(2) + 3-Oxotetradecanoyl-[acp] + holo-[acyl-carrier protein] <=> carboxyacetyl-[acyl-carrier protein] + a dodecanoyl-[acp]  (intracellular)
   Genes: Acife_1445 or Acife_2846

26. Dodecanoyl-[acyl-carrier protein]:malonyl-CoA C-acyltransferase(decarboxylating, oxoacyl- and enoyl-reducing), EC 1.3.1.9, 2.3.1.86
   H(+) + NADH(2-) + trans-Dodec-2-enoyl-[acp] <=> a dodecanoyl-[acp] + NAD(+)  (intracellular)
   Genes: Acife_0623

27. Dodecanoyl-[acyl-carrier protein]: malonyl-CoA C-acyltransferase(decarboxylating, oxoacyl- and enoyl-reducing and thioester-hydrolysing), EC 1.3.1.10, 2.3.1.85
   H(+) + trans-Dodec-2-enoyl-[acp] + NADPH <=> NADP(+) + a dodecanoyl-[acp]  (intracellular)
   Genes: Acife_0623

28. Dodecanoyl-[acyl-carrier-protein] hydrolase, EC 3.1.2.14, 3.1.2.21
   H2O + a dodecanoyl-[acp] <=> H(+) + laurate + holo-[acyl-carrier protein]  (intracellular)

29. Decanoyl-[acyl-carrier protein]:malonyl-[acyl-carrier-protein] C-acyltransferase (decarboxylating), EC 2.3.1.179, 2.3.1.180, 2.3.1.41, 2.3.1.85, 2.3.1.86
   CO(2) + 3-Oxododecanoyl-[acp] + holo-[acyl-carrier protein] <=> decanoyl-[acyl-carrier protein] + carboxyacetyl-[acyl-carrier protein]  (intracellular)
   Genes: Acife_1445 or Acife_2846

30. Decanoyl-[acyl-carrier protein]:malonyl-CoA C-acyltransferase(decarboxylating, oxoacyl- and enoyl-reducing), EC 1.3.1.9, 2.3.1.86
   H(+) + NADH(2-) + trans-Dec-2-enoyl-[acp] <=> decanoyl-[acyl-carrier protein] + NAD(+)  (intracellular)
   Genes: Acife_0623

31. Decanoyl-[acyl-carrier protein]:malonyl-CoA C-acyltransferase(decarboxylating, oxoacyl- and enoyl-reducing and thioester-hydrolysing), EC 1.3.1.10, 2.3.1.85
   H(+) + trans-Dec-2-enoyl-[acp] + NADPH <=> decanoyl-[acyl-carrier protein] + NADP(+)  (intracellular)
   Genes: Acife_0623

32. Octanoyl-[acyl-carrier protein]:malonyl-CoA C-acyltransferase(decarboxylating, oxoacyl- and enoyl-reducing and thioester-hydrolysing), EC 1.3.1.10, 2.3.1.85
   H(+) + trans-Oct-2-enoyl-[acp] + NADPH <=> NADP(+) + octanoyl-[acyl-carrier protein]  (intracellular)
   Genes: Acife_0623

33. Hexanoyl-[acyl-carrier protein]:oxoacyl- and enoyl-reducing and thioester-hydrolysing), EC 1.3.1.10, 2.3.1.85
   H(+) + trans-Hex-2-enoyl-[acp] + NADPH <=> Hexanoyl-[acp] + NADP(+)  (intracellular)
   Genes: Acife_0623

34. hexanoyl-[acyl-carrier protein]:malonyl-[acyl-carrier-protein] C-acyltransferase (decarboxylating), EC 2.3.1.179, 2.3.1.180, 2.3.1.41, 2.3.1.85, 2.3.1.86
   CO(2) + 3-Oxooctanoyl-[acp] + holo-[acyl-carrier protein] <=> carboxyacetyl-[acyl-carrier protein] + Hexanoyl-[acp]  (intracellular)
   Genes: Acife_1445 or Acife_2846

35. Hexanoyl-[acyl-carrier protein]:malonyl-CoA C-acyltransferase(decarboxylating, oxoacyl- and enoyl-reducing), EC 1.3.1.9, 2.3.1.86
   H(+) + NADH(2-) + trans-Hex-2-enoyl-[acp] <=> Hexanoyl-[acp] + NAD(+)  (intracellular)
   Genes: Acife_0623

36. Tetradecanoyl-[acyl-carrier protein]:malonyl-CoA C-acyltransferase(decarboxylating, oxoacyl- and enoyl-reducing), EC 1.3.1.9, 2.3.1.86
   H(+) + NADH(2-) + trans-Tetradec-2-enoyl-[acp] <=> myristoyl-[acyl-carrier protein] + NAD(+)  (intracellular)
   Genes: Acife_0623

37. Octanoyl-[acyl-carrier protein]:malonyl-CoA C-acyltransferase(decarboxylating, oxoacyl- and enoyl-reducing), EC 1.3.1.9, 2.3.1.86
   H(+) + NADH(2-) + trans-Oct-2-enoyl-[acp] <=> NAD(+) + octanoyl-[acyl-carrier protein]  (intracellular)
   Genes: Acife_0623

38. Butyryl-[acyl-carrier protein]:malonyl-CoA C-acyltransferase(decarboxylating, oxoacyl- and enoyl-reducing), EC 1.3.1.9, 2.3.1.86
   H(+) + NADH(2-) + But-2-enoyl-[acyl-carrier protein] <=> Butyryl-[acp] + NAD(+)  (intracellular)
   Genes: Acife_0623

39. butyryl-[acyl-carrier protein]:malonyl-[acyl-carrier-protein] C-acyltransferase (decarboxylating), EC 2.3.1.179, 2.3.1.180, 2.3.1.41, 2.3.1.85, 2.3.1.86
   CO(2) + 3-Oxohexanoyl-[acp] + holo-[acyl-carrier protein] <=> carboxyacetyl-[acyl-carrier protein] + Butyryl-[acp]  (intracellular)
   Genes: Acife_1445 or Acife_2846

40. Butyryl-[acyl-carrier protein]:malonyl-CoA C-acyltransferase(decarboxylating, oxoacyl- and enoyl-reducing and thioester-hydrolysing), EC 1.3.1.10
   H(+) + But-2-enoyl-[acyl-carrier protein] + NADPH <=> Butyryl-[acp] + NADP(+)  (intracellular)
   Genes: Acife_0623

41. Octanoyl-[acyl-carrier protein]:malonyl-[acyl-carrier-protein] C-acyltransferase (decarboxylating), EC 2.3.1.179, 2.3.1.180, 2.3.1.41, 2.3.1.85, 2.3.1.86
   CO(2) + 3-Oxodecanoyl-[acp] + holo-[acyl-carrier protein] <=> carboxyacetyl-[acyl-carrier protein] + octanoyl-[acyl-carrier protein]  (intracellular)
   Genes: Acife_1445 or Acife_2846

42. Malonyl-CoA:[acyl-carrier-protein] S-malonyltransferase, EC 2.3.1.0, 2.3.1.39, 2.3.1.85, 2.3.1.86
   CoA + carboxyacetyl-[acyl-carrier protein] <=> malonyl-CoA(5-) + holo-[acyl-carrier protein]  (intracellular)
   Genes: Acife_1442

43. Acetyl-CoA:carbon-dioxide ligase (ADP-forming), EC 6.4.1.2
   H(+) + malonyl-CoA(5-) + ADP + phosphate <=> acetyl-CoA(4-) + ATP + bicarbonate  (intracellular)
   Genes: Acife_1314 or Acife_2196 or Acife_2829 or Acife_2830

44. Palmitate:CoA ligase (AMP-forming), EC 6.2.1.12, 6.2.1.3
   diphosphate(3-) + AMP + palmitoyl-CoA <=> palmitate + CoA + ATP  (intracellular)
   Genes: Acife_2807

Genes: Acife_0623, Acife_1307, Acife_1445, Acife_2846, Acife_1443, Acife_2843, Acife_1441, Acife_1442, Acife_2807, Acife_1314, Acife_2196, Acife_2829, Acife_2830

Subsystem: Fatty acid biosynthesis